G2R10 (sirno/niche_expansion_data): Transport, Inner Membrane (part 1 of 3)
Organism: an organism or community that the file does not name
241 reactions and 187 genes.
The model file names no subsystems; reactions are grouped by the subsystem or pathway that their identifiers have in BiGG, VMH, KEGG or MetaCyc, so a group may be only a fragment of its pathway.

reaction | equation | compartment | EC | gene rule | PMID
12DGR161tipp: 1,2 diacylglycerol transport via flipping (periplasm to cytoplasm, n-C16:1) | 1,2-Diacyl-sn-glycerol (dihexadec-9-enoyl, n-C16:1) [periplasm] -> 1,2-Diacyl-sn-glycerol (dihexadec-9-enoyl, n-C16:1) [cytosol] | several | - | - | -
12DGR181tipp: 1,2 diacylglycerol transport via flipping (periplasm to cytoplasm, n-C18:1) | 1,2-Diacyl-sn-glycerol (dioctadec-11-enoyl, n-C18:1) [periplasm] -> 1,2-Diacyl-sn-glycerol (dioctadec-11-enoyl, n-C18:1) [cytosol] | several | - | - | -
14GLUCANabcpp: 1,4-alpha-D-glucan transport via ABC system (periplasm) | ATP [cytosol] + H2O [cytosol] + 1,4-alpha-D-glucan [periplasm] -> 1,4-alpha-D-glucan [cytosol] + ADP [cytosol] + H+ [cytosol] + Phosphate [cytosol] | several | - | (SEED_fig_6666666_304743_peg_1310 and SEED_fig_6666666_304743_peg_1311) or (SEED_fig_6666666_304743_peg_1308 and SEED_fig_6666666_304743_peg_1309 and SEED_fig_6666666_304743_peg_1310 and SEED_fig_6666666_304743_peg_1311) | -
23DAPPAt2pp: 2,3-diaminopropionate transport in via proton symport | 2,3-diaminopropionate [periplasm] + H+ [periplasm] -> 2,3-diaminopropionate [cytosol] + H+ [cytosol] | several | - | - | -
2AGPA120tipp: 2-Acyl-sn-glycero-3-phosphatidate (n-C12:0) transporter via facilitated diffusion (periplasm) | 2-dodecanoyl-sn-glycerol 3-phosphate [periplasm] -> 2-dodecanoyl-sn-glycerol 3-phosphate [cytosol] | several | - | - | -
2AGPA140tipp: 2-Acyl-sn-glycero-3-phosphatidate (n-C14:0) transporter via facilitated diffusion (periplasm) | 2-tetradecanoyl-sn-glycerol 3-phosphate [periplasm] -> 2-tetradecanoyl-sn-glycerol 3-phosphate [cytosol] | several | - | - | -
2AGPA141tipp: 2-Acyl-sn-glycero-3-phosphatidate (n-C14:1) transporter via facilitated diffusion (periplasm) | 2-tetradec-7-enoyl-sn-glycerol 3-phosphate [periplasm] -> 2-tetradec-7-enoyl-sn-glycerol 3-phosphate [cytosol] | several | - | - | -
2AGPA160tipp: 2-Acyl-sn-glycero-3-phosphatidate (n-C16:0) transporter via facilitated diffusion (periplasm) | 2-hexadecanoyl-sn-glycerol 3-phosphate [periplasm] -> 2-hexadecanoyl-sn-glycerol 3-phosphate [cytosol] | several | - | - | -
2AGPA161tipp: 2-Acyl-sn-glycero-3-phosphatidate (n-C16:1) transporter via facilitated diffusion (periplasm) | 2-hexadec-9-enoyl-sn-glycerol 3-phosphate [periplasm] -> 2-hexadec-9-enoyl-sn-glycerol 3-phosphate [cytosol] | several | - | - | -
2AGPA180tipp: 2-Acyl-sn-glycero-3-phosphatidate (n-C18:0) transporter via facilitated diffusion (periplasm) | 2-octadecanoyl-sn-glycerol 3-phosphate [periplasm] -> 2-octadecanoyl-sn-glycerol 3-phosphate [cytosol] | several | - | - | -
2AGPA181tipp: 2-Acyl-sn-glycero-3-phosphatidate (n-C18:1) transporter via facilitated diffusion (periplasm) | 2-octadec-11-enoyl-sn-glycerol 3-phosphate [periplasm] -> 2-octadec-11-enoyl-sn-glycerol 3-phosphate [cytosol] | several | - | - | -
2AGPE120tipp: 2-Acyl-sn-glycero-3-phosphoethanolamine (n-C12:0) transporter via facilitated diffusion (periplasm) | 2-Acyl-sn-glycero-3-phosphoethanolamine (n-C12:0) [periplasm] -> 2-Acyl-sn-glycero-3-phosphoethanolamine (n-C12:0) [cytosol] | several | - | - | -
2AGPE140tipp: 2-Acyl-sn-glycero-3-phosphoethanolamine (n-C14:0) transporter via facilitated diffusion (periplasm) | 2-Acyl-sn-glycero-3-phosphoethanolamine (n-C14:0) [periplasm] -> 2-Acyl-sn-glycero-3-phosphoethanolamine (n-C14:0) [cytosol] | several | - | - | -
2AGPE141tipp: 2-Acyl-sn-glycero-3-phosphoethanolamine (n-C14:1) transporter via facilitated diffusion (periplasm) | 2-Acyl-sn-glycero-3-phosphoethanolamine (n-C14:1) [periplasm] -> 2-Acyl-sn-glycero-3-phosphoethanolamine (n-C14:1) [cytosol] | several | - | - | -
2AGPE160tipp: 2-Acyl-sn-glycero-3-phosphoethanolamine (n-C16:0) transporter via facilitated diffusion (periplasm) | 2-Acyl-sn-glycero-3-phosphoethanolamine (n-C16:0) [periplasm] -> 2-Acyl-sn-glycero-3-phosphoethanolamine (n-C16:0) [cytosol] | several | - | - | -
2AGPE161tipp: 2-Acyl-sn-glycero-3-phosphoethanolamine (n-C16:1) transporter via facilitated diffusion (periplasm) | 2-Acyl-sn-glycero-3-phosphoethanolamine (n-C16:1) [periplasm] -> 2-Acyl-sn-glycero-3-phosphoethanolamine (n-C16:1) [cytosol] | several | - | - | -
2AGPE180tipp: 2-Acyl-sn-glycero-3-phosphoethanolamine (n-C18:0) transporter via facilitated diffusion (periplasm) | 2-Acyl-sn-glycero-3-phosphoethanolamine (n-C18:0) [periplasm] -> 2-Acyl-sn-glycero-3-phosphoethanolamine (n-C18:0) [cytosol] | several | - | - | -
2AGPE181tipp: 2-Acyl-sn-glycero-3-phosphoethanolamine (n-C18:1) transporter via facilitated diffusion (periplasm) | 2-Acyl-sn-glycero-3-phosphoethanolamine (n-C18:1) [periplasm] -> 2-Acyl-sn-glycero-3-phosphoethanolamine (n-C18:1) [cytosol] | several | - | - | -
2AGPG120tipp: 2-Acyl-sn-glycero-3-phosphoglycerol (n-C12:0) transporter via facilitated diffusion (periplasm) | 2-Acyl-sn-glycero-3-phosphoglycerol (n-C12:0) [periplasm] -> 2-Acyl-sn-glycero-3-phosphoglycerol (n-C12:0) [cytosol] | several | - | - | -
2AGPG140tipp: 2-Acyl-sn-glycero-3-phosphoglycerol (n-C14:0) transporter via facilitated diffusion (periplasm) | 2-Acyl-sn-glycero-3-phosphoglycerol (n-C14:0) [periplasm] -> 2-Acyl-sn-glycero-3-phosphoglycerol (n-C14:0) [cytosol] | several | - | - | -
2AGPG141tipp: 2-Acyl-sn-glycero-3-phosphoglycerol (n-C14:1) transporter via facilitated diffusion (periplasm) | 2-Acyl-sn-glycero-3-phosphoglycerol (n-C14:1) [periplasm] -> 2-Acyl-sn-glycero-3-phosphoglycerol (n-C14:1) [cytosol] | several | - | - | -
2AGPG160tipp: 2-Acyl-sn-glycero-3-phosphoglycerol (n-C16:0) transporter via facilitated diffusion (periplasm) | 2-Acyl-sn-glycero-3-phosphoglycerol (n-C16:0) [periplasm] -> 2-Acyl-sn-glycero-3-phosphoglycerol (n-C16:0) [cytosol] | several | - | - | -
2AGPG161tipp: 2-Acyl-sn-glycero-3-phosphoglycerol (n-C16:1) transporter via facilitated diffusion (periplasm) | 2-Acyl-sn-glycero-3-phosphoglycerol (n-C16:1) [periplasm] -> 2-Acyl-sn-glycero-3-phosphoglycerol (n-C16:1) [cytosol] | several | - | - | -
2AGPG180tipp: 2-Acyl-sn-glycero-3-phosphoglycerol (n-C18:0) transporter via facilitated diffusion (periplasm) | 2-Acyl-sn-glycero-3-phosphoglycerol (n-C18:0) [periplasm] -> 2-Acyl-sn-glycero-3-phosphoglycerol (n-C18:0) [cytosol] | several | - | - | -
2AGPG181tipp: 2-Acyl-sn-glycero-3-phosphoglycerol (n-C18:1) transporter via facilitated diffusion (periplasm) | 2-Acyl-sn-glycero-3-phosphoglycerol (n-C18:1) [periplasm] -> 2-Acyl-sn-glycero-3-phosphoglycerol (n-C18:1) [cytosol] | several | - | - | -
3MBt2pp: H+/Isovalerate symport (periplasm) | H+ [periplasm] + 3-Methylbutanoic acid [periplasm] -> H+ [cytosol] + 3-Methylbutanoic acid [cytosol] | several | - | SEED_fig_6666666_304743_peg_4272 | -
3MBt4pp: Na+/Isovalerate symport (periplasm) | Sodium [periplasm] + 3-Methylbutanoic acid [periplasm] -> Sodium [cytosol] + 3-Methylbutanoic acid [cytosol] | several | - | SEED_fig_6666666_304743_peg_4272 | -
3OXOADPt_pp: 3OXOADPt LPAREN pp RPAREN | H+ [periplasm] + 3-Oxoadipate [periplasm] <-> H+ [cytosol] + 3-Oxoadipate [cytosol] | several | - | - | -
4HOXPACt2pp: 4 hydroxyphenylacetate transport in via proton symport periplasm | H+ [periplasm] + 4-Hydroxyphenylacetate [periplasm] -> H+ [cytosol] + 4-Hydroxyphenylacetate [cytosol] | several | - | SEED_fig_6666666_304743_peg_3397 | -
ACALDtpp: Acetaldehyde reversible transport (periplasm) | Acetaldehyde [periplasm] <-> Acetaldehyde [cytosol] | several | - | none (spontaneous) | -
ACGAptspp: N-Acetyl-D-glucosamine transport via PEP:Pyr PTS  (periplasm) | Phosphoenolpyruvate [cytosol] + N-Acetyl-D-glucosamine [periplasm] -> N-Acetyl-D-glucosamine 6-phosphate [cytosol] + Pyruvate [cytosol] | several | - | SEED_fig_6666666_304743_peg_1624 or (SEED_fig_6666666_304743_peg_1583 and SEED_fig_6666666_304743_peg_1624 and SEED_fig_6666666_304743_peg_1625) or (SEED_fig_6666666_304743_peg_1624 and SEED_fig_6666666_304743_peg_1626 and SEED_fig_6666666_304743_peg_329) or (SEED_fig_6666666_304743_peg_1624 and SEED_fig_6666666_304743_peg_1625 and SEED_fig_6666666_304743_peg_1626 and SEED_fig_6666666_304743_peg_329) | -
PYRt2rpp: Pyruvate reversible transport via proton symport (periplasm) | H+ [periplasm] + Pyruvate [periplasm] <-> H+ [cytosol] + Pyruvate [cytosol] | several | - | SEED_fig_6666666_304743_peg_4272 | -
ACMANAptspp: N-acetyl-D-mannosamine transport via PTS  (periplasm) | Phosphoenolpyruvate [cytosol] + N-Acetyl-D-mannosamine [periplasm] -> N-Acetyl-D-mannosamine 6-phosphate [cytosol] + Pyruvate [cytosol] | several | - | SEED_fig_6666666_304743_peg_1624 or (SEED_fig_6666666_304743_peg_1624 and SEED_fig_6666666_304743_peg_1625) | -
ACMUMptspp: N-acetylmuramate transport via PEP:Pyr PTS (periplasm) | Phosphoenolpyruvate [cytosol] + N-Acetylmuramate [periplasm] -> N-acetylmuramate 6-phosphate [cytosol] + Pyruvate [cytosol] | several | - | SEED_fig_6666666_304743_peg_1624 and SEED_fig_6666666_304743_peg_1625 and SEED_fig_6666666_304743_peg_1626 | -
ACSERtpp: O-Acetyl-L-serine export via facilitated transport | O-Acetyl-L-serine [cytosol] -> O-Acetyl-L-serine [periplasm] | several | - | SEED_fig_6666666_304743_peg_1370 or SEED_fig_6666666_304743_peg_859 | -
ACt2rpp: Acetate reversible transport via proton symport (periplasm) | Acetate [periplasm] + H+ [periplasm] <-> Acetate [cytosol] + H+ [cytosol] | several | - | SEED_fig_6666666_304743_peg_4272 | -
ACt4pp: Na+/Acetate symport (periplasm) | Acetate [periplasm] + Sodium [periplasm] <-> Acetate [cytosol] + Sodium [cytosol] | several | - | SEED_fig_6666666_304743_peg_4272 | -
ADEt2rpp: Adenine transport via proton symport (reversible) (periplasm) | Adenine [periplasm] + H+ [periplasm] <-> Adenine [cytosol] + H+ [cytosol] | several | - | SEED_fig_6666666_304743_peg_2953 | -
ALAabcpp: L-alanine transport via ABC system (periplasm) | ATP [cytosol] + H2O [cytosol] + L-Alanine [periplasm] -> ADP [cytosol] + L-Alanine [cytosol] + H+ [cytosol] + Phosphate [cytosol] | several | - | SEED_fig_6666666_304743_peg_3229 | -
ALAALAabcpp: D-alanyl-D-alanine (DalaDala) transport via ABC system (periplasm) | ATP [cytosol] + H2O [cytosol] + D-Alanyl-D-alanine [periplasm] -> ADP [cytosol] + D-Alanyl-D-alanine [cytosol] + H+ [cytosol] + Phosphate [cytosol] | several | - | SEED_fig_6666666_304743_peg_1001 or (SEED_fig_6666666_304743_peg_1548 and SEED_fig_6666666_304743_peg_634 and SEED_fig_6666666_304743_peg_875 and SEED_fig_6666666_304743_peg_876) or (SEED_fig_6666666_304743_peg_633 and SEED_fig_6666666_304743_peg_634 and SEED_fig_6666666_304743_peg_875 and SEED_fig_6666666_304743_peg_876) or (SEED_fig_6666666_304743_peg_1548 and SEED_fig_6666666_304743_peg_633 and SEED_fig_6666666_304743_peg_634 and SEED_fig_6666666_304743_peg_875 and SEED_fig_6666666_304743_peg_876) or (SEED_fig_6666666_304743_peg_632 and SEED_fig_6666666_304743_peg_633 and SEED_fig_6666666_304743_peg_634 and SEED_fig_6666666_304743_peg_875 and SEED_fig_6666666_304743_peg_876) | -
ALAt4pp: L-alanine transport in via sodium symport (periplasm) | L-Alanine [periplasm] + Sodium [periplasm] -> L-Alanine [cytosol] + Sodium [cytosol] | several | - | SEED_fig_6666666_304743_peg_1249 | -
ARBTptspp: Arbutin transport via PEP:Pyr PTS (periplasm) | Phosphoenolpyruvate [cytosol] + Arbutin [periplasm] -> Arbutin 6-phosphate [cytosol] + Pyruvate [cytosol] | several | - | (SEED_fig_6666666_304743_peg_1624 and SEED_fig_6666666_304743_peg_1625) or (SEED_fig_6666666_304743_peg_1624 and SEED_fig_6666666_304743_peg_1625 and SEED_fig_6666666_304743_peg_1798) | -
ASCBptspp: L-ascorbate transport via PEP:Pyr PTS (periplasm) | Phosphoenolpyruvate [cytosol] + L-Ascorbate [periplasm] -> L-ascorbate-6-phosphate [cytosol] + Pyruvate [cytosol] | several | - | (SEED_fig_6666666_304743_peg_1624 and SEED_fig_6666666_304743_peg_1625 and SEED_fig_6666666_304743_peg_3133 and SEED_fig_6666666_304743_peg_3134) or (SEED_fig_6666666_304743_peg_1624 and SEED_fig_6666666_304743_peg_1625 and SEED_fig_6666666_304743_peg_3133 and SEED_fig_6666666_304743_peg_4620) or (SEED_fig_6666666_304743_peg_1624 and SEED_fig_6666666_304743_peg_1625 and SEED_fig_6666666_304743_peg_3134 and SEED_fig_6666666_304743_peg_4620) or (SEED_fig_6666666_304743_peg_1624 and SEED_fig_6666666_304743_peg_1625 and SEED_fig_6666666_304743_peg_3133 and SEED_fig_6666666_304743_peg_3134 and SEED_fig_6666666_304743_peg_4620) | -
ASO3t4pp: Arsenite transporter via sodium antiport (periplasm) | Arsenite [cytosol] + Sodium [periplasm] -> Sodium [cytosol] + Arsenite [periplasm] | several | - | SEED_fig_6666666_304743_peg_3152 | -
ASPabcpp: L-aspartate transport via ABC system (periplasm) | ATP [cytosol] + H2O [cytosol] + L-Aspartate [periplasm] -> ADP [cytosol] + L-Aspartate [cytosol] + H+ [cytosol] + Phosphate [cytosol] | several | 3.6.3.21 | SEED_fig_6666666_304743_peg_4150 or SEED_fig_6666666_304743_peg_4153 or (SEED_fig_6666666_304743_peg_4150 and SEED_fig_6666666_304743_peg_4153) or (SEED_fig_6666666_304743_peg_106 and SEED_fig_6666666_304743_peg_107 and SEED_fig_6666666_304743_peg_109 and SEED_fig_6666666_304743_peg_110) | -
ASPt2_3pp: L-asparate transport via proton symport (3 H) (periplasm) | L-Aspartate [periplasm] + 3 H+ [periplasm] -> L-Aspartate [cytosol] + 3 H+ [cytosol] | several | - | SEED_fig_6666666_304743_peg_1108 or SEED_fig_6666666_304743_peg_4285 | -
ASPt2pp: L-aspartate transport in via proton symport (periplasm) | L-Aspartate [periplasm] + H+ [periplasm] -> L-Aspartate [cytosol] + H+ [cytosol] | several | - | SEED_fig_6666666_304743_peg_3631 or SEED_fig_6666666_304743_peg_3860 | -
BCT1_syn: Bicarbonate transport via ABC system (periplasm) | ATP [cytosol] + H2O [cytosol] + Bicarbonate [periplasm] -> ADP [cytosol] + H+ [cytosol] + Bicarbonate [cytosol] + Phosphate [cytosol] | several | - | SEED_fig_6666666_304743_peg_2748 | -
BUTSO3abcpp: Butanesulfonate transport via ABC system (periplasm) | ATP [cytosol] + H2O [cytosol] + Butanesulfonate [periplasm] -> ADP [cytosol] + Butanesulfonate [cytosol] + H+ [cytosol] + Phosphate [cytosol] | several | - | SEED_fig_6666666_304743_peg_1183 or SEED_fig_6666666_304743_peg_2748 | -
BUTt2rpp: Butyrate transport via proton symport, reversible (periplasm) | Butyrate (n-C4:0) [periplasm] + H+ [periplasm] <-> Butyrate (n-C4:0) [cytosol] + H+ [cytosol] | several | - | SEED_fig_6666666_304743_peg_4272 | -
BUTt4pp: Butyrate transport via sodium symport (periplasm) | Butyrate (n-C4:0) [periplasm] + Sodium [periplasm] -> Butyrate (n-C4:0) [cytosol] + Sodium [cytosol] | several | - | SEED_fig_6666666_304743_peg_4272 | -
CELBpts: Cellobiose transport via PEPPyr PTS | Phosphoenolpyruvate [cytosol] + Cellobiose [extracellular space] -> Pyruvate [cytosol] + 6pgg c [cytosol] | several | - | SEED_fig_6666666_304743_peg_1266 and SEED_fig_6666666_304743_peg_4221 | -
CGLYabcpp: L-Cysteinylglycine (Cys-Gly) transport via ABC system (periplasm) | ATP [cytosol] + H2O [cytosol] + Cys-Gly [periplasm] -> ADP [cytosol] + Cys-Gly [cytosol] + H+ [cytosol] + Phosphate [cytosol] | several | - | (SEED_fig_6666666_304743_peg_1548 and SEED_fig_6666666_304743_peg_634 and SEED_fig_6666666_304743_peg_875 and SEED_fig_6666666_304743_peg_876) or (SEED_fig_6666666_304743_peg_633 and SEED_fig_6666666_304743_peg_634 and SEED_fig_6666666_304743_peg_875 and SEED_fig_6666666_304743_peg_876) or (SEED_fig_6666666_304743_peg_1548 and SEED_fig_6666666_304743_peg_633 and SEED_fig_6666666_304743_peg_634 and SEED_fig_6666666_304743_peg_875 and SEED_fig_6666666_304743_peg_876) or (SEED_fig_6666666_304743_peg_632 and SEED_fig_6666666_304743_peg_633 and SEED_fig_6666666_304743_peg_634 and SEED_fig_6666666_304743_peg_875 and SEED_fig_6666666_304743_peg_876) | -
CHLt2pp: Choline transport via proton symport (periplasm) | Choline [periplasm] + H+ [periplasm] -> Choline [cytosol] + H+ [cytosol] | several | - | SEED_fig_6666666_304743_peg_3923 | -
CHTBSptspp: Chitobiose transport via PEP:Pyr PTS (periplasm) | Phosphoenolpyruvate [cytosol] + N,N'-diacetylchitobiose [periplasm] -> Diacetylchitobiose-6-phosphate [cytosol] + Pyruvate [cytosol] | several | - | SEED_fig_6666666_304743_peg_1625 | -
CO2tpp: CO2 transporter via diffusion (periplasm) | CO2 [periplasm] <-> CO2 [cytosol] | several | - | none (spontaneous) | -
CRESt2ipp: P-cresol transport out via proton antiport (periplasm) | P-Cresol [cytosol] + H+ [periplasm] -> H+ [cytosol] + P-Cresol [periplasm] | several | - | - | -
CRNabcpp: L-carnitine transport via ABC system (periplasm) | ATP [cytosol] + H2O [cytosol] + L-Carnitine [periplasm] -> ADP [cytosol] + L-Carnitine [cytosol] + H+ [cytosol] + Phosphate [cytosol] | several | - | (SEED_fig_6666666_304743_peg_668 and SEED_fig_6666666_304743_peg_669) or (SEED_fig_6666666_304743_peg_232 and SEED_fig_6666666_304743_peg_667 and SEED_fig_6666666_304743_peg_669) or (SEED_fig_6666666_304743_peg_667 and SEED_fig_6666666_304743_peg_668 and SEED_fig_6666666_304743_peg_669) | -
CRNt2rpp: L-carnitine outward transport (H+ antiport) | L-Carnitine [periplasm] + H+ [periplasm] <-> L-Carnitine [cytosol] + H+ [cytosol] | several | - | - | -
CRNDabcpp: D-carnitine transport via ABC system (periplasm) | ATP [cytosol] + H2O [cytosol] + D-Carnitine [periplasm] -> ADP [cytosol] + D-Carnitine [cytosol] + H+ [cytosol] + Phosphate [cytosol] | several | - | (SEED_fig_6666666_304743_peg_668 and SEED_fig_6666666_304743_peg_669) or (SEED_fig_6666666_304743_peg_232 and SEED_fig_6666666_304743_peg_667 and SEED_fig_6666666_304743_peg_669) or (SEED_fig_6666666_304743_peg_667 and SEED_fig_6666666_304743_peg_668 and SEED_fig_6666666_304743_peg_669) | -
CRNDt2rpp: D-carnitine outward transport (H+ antiport) | D-Carnitine [periplasm] + H+ [periplasm] <-> D-Carnitine [cytosol] + H+ [cytosol] | several | - | - | -
CRNt7pp: Carnitine/butyrobetaine antiporter (periplasm) | Gamma-butyrobetaine [cytosol] + L-Carnitine [periplasm] -> L-Carnitine [cytosol] + Gamma-butyrobetaine [periplasm] | several | - | - | -
CSNt2pp: Cytosine transport in via proton symport (periplasm) | Cytosine [periplasm] + H+ [periplasm] -> Cytosine [cytosol] + H+ [cytosol] | several | - | SEED_fig_6666666_304743_peg_4437 or SEED_fig_6666666_304743_peg_4600 | -
CTBTabcpp: Crotonobetaine transport via ABC system (periplasm) | ATP [cytosol] + H2O [cytosol] + Crotonobetaine [periplasm] -> ADP [cytosol] + Crotonobetaine [cytosol] + H+ [cytosol] + Phosphate [cytosol] | several | - | (SEED_fig_6666666_304743_peg_668 and SEED_fig_6666666_304743_peg_669) or (SEED_fig_6666666_304743_peg_232 and SEED_fig_6666666_304743_peg_667 and SEED_fig_6666666_304743_peg_669) or (SEED_fig_6666666_304743_peg_667 and SEED_fig_6666666_304743_peg_668 and SEED_fig_6666666_304743_peg_669) | -
CTBTt2rpp: Cronobetaine outward transport (H+ antiport) | Crotonobetaine [periplasm] + H+ [periplasm] <-> Crotonobetaine [cytosol] + H+ [cytosol] | several | - | - | -
CUabcpp: Copper transport via ABC system (periplasm) | ATP [cytosol] + H2O [cytosol] + Cu2+ [periplasm] -> ADP [cytosol] + Cu2+ [cytosol] + H+ [cytosol] + Phosphate [cytosol] | several | 3.6.3.4 | SEED_fig_6666666_304743_peg_1294 and SEED_fig_6666666_304743_peg_3617 | -
CYNTt2pp: Cyanate transport via proton symport (periplasm) | Cyanate [periplasm] + H+ [periplasm] -> Cyanate [cytosol] + H+ [cytosol] | several | - | SEED_fig_6666666_304743_peg_3444 | -
DALAt2pp: D-alanine transport in via proton symport (periplasm) | D-Alanine [periplasm] + H+ [periplasm] -> D-Alanine [cytosol] + H+ [cytosol] | several | - | - | -
D_LACt2pp: D-lactate transport via proton symport (periplasm) | H+ [periplasm] + D-Lactate [periplasm] <-> H+ [cytosol] + D-Lactate [cytosol] | several | - | SEED_fig_6666666_304743_peg_1007 | -
DRIBtpp: Deoxy D ribose transport via proton symport periplasm | H+ [periplasm] + Deoxyribose [periplasm] <-> H+ [cytosol] + Deoxyribose [cytosol] | several | - | - | -
ETOHtrpp: Ethanol reversible transport via diffusion (periplasm) | Ethanol [periplasm] <-> Ethanol [cytosol] | several | - | none (spontaneous) | -
F6Pt6_2pp: Fructose-6-phosphate transport via phosphate antiport (periplasm) | 2 Phosphate [cytosol] + D-Fructose 6-phosphate [periplasm] -> D-Fructose 6-phosphate [cytosol] + 2 Phosphate [periplasm] | several | - | SEED_fig_6666666_304743_peg_985 | -
FALDtpp: Formaldehyde transport via diffusion (periplasm) | Formaldehyde [periplasm] <-> Formaldehyde [cytosol] | several | - | none (spontaneous) | -
FE3Gabcpp: Iron (III) transport via ABC system (GTP) (periplasm) | GTP [cytosol] + H2O [cytosol] + Fe3+ [periplasm] -> Fe3+ [cytosol] + GDP [cytosol] + H+ [cytosol] + Phosphate [cytosol] | several | - | SEED_fig_6666666_304743_peg_99 | -
FEENTER2tpp: Enterochelin transport2 via ABC system periplasm | ATP [cytosol] + Enterochelin [cytosol] + H2O [cytosol] -> ADP [cytosol] + H+ [cytosol] + Phosphate [cytosol] + Enterochelin [periplasm] | several | - | SEED_fig_6666666_304743_peg_868 | -
FRUpts2pp: Fructose transport via PEP:Pyr PTS (f6p generating) (periplasm) | Phosphoenolpyruvate [cytosol] + D-Fructose [periplasm] -> D-Fructose 6-phosphate [cytosol] + Pyruvate [cytosol] | several | - | SEED_fig_6666666_304743_peg_1624 or (SEED_fig_6666666_304743_peg_1624 and SEED_fig_6666666_304743_peg_1625) | -
FRUptspp: D-fructose transport via PEP:Pyr PTS (periplasm) | Phosphoenolpyruvate [cytosol] + D-Fructose [periplasm] -> D-Fructose 1-phosphate [cytosol] + Pyruvate [cytosol] | several | - | (SEED_fig_6666666_304743_peg_1624 and SEED_fig_6666666_304743_peg_1625 and SEED_fig_6666666_304743_peg_4419) or (SEED_fig_6666666_304743_peg_1624 and SEED_fig_6666666_304743_peg_4417 and SEED_fig_6666666_304743_peg_4419) or (SEED_fig_6666666_304743_peg_1624 and SEED_fig_6666666_304743_peg_1625 and SEED_fig_6666666_304743_peg_4417 and SEED_fig_6666666_304743_peg_4419) | -
FRUURt2rpp: D-fructuronate transport via proton symport, reversible (periplasm) | D-Fructuronate [periplasm] + H+ [periplasm] <-> D-Fructuronate [cytosol] + H+ [cytosol] | several | - | - | -
FUMt2_3pp: Fumarate transport via proton symport (3 H) (periplasm) | Fumarate [periplasm] + 3 H+ [periplasm] -> Fumarate [cytosol] + 3 H+ [cytosol] | several | - | SEED_fig_6666666_304743_peg_1108 or SEED_fig_6666666_304743_peg_3387 or SEED_fig_6666666_304743_peg_4285 | -
SUCFUMtpp: Succinate:fumarate antiporter (periplasm) | Succinate [cytosol] + Fumarate [periplasm] <-> Fumarate [cytosol] + Succinate [periplasm] | several | - | SEED_fig_6666666_304743_peg_1108 or SEED_fig_6666666_304743_peg_3387 or SEED_fig_6666666_304743_peg_4285 | -
SUCCt2_3pp: Succintate transport via proton symport (3 H) (periplasm) | 3 H+ [periplasm] + Succinate [periplasm] -> 3 H+ [cytosol] + Succinate [cytosol] | several | - | SEED_fig_6666666_304743_peg_1108 or SEED_fig_6666666_304743_peg_4285 | -
G3PCabcpp: Sn-glycerol-3-phosphocholine transport via ABC system (periplasm) | ATP [cytosol] + H2O [cytosol] + Sn-Glycero-3-phosphocholine [periplasm] -> ADP [cytosol] + Sn-Glycero-3-phosphocholine [cytosol] + H+ [cytosol] + Phosphate [cytosol] | several | - | (SEED_fig_6666666_304743_peg_1018 and SEED_fig_6666666_304743_peg_4659 and SEED_fig_6666666_304743_peg_4660 and SEED_fig_6666666_304743_peg_4661) or (SEED_fig_6666666_304743_peg_1139 and SEED_fig_6666666_304743_peg_4659 and SEED_fig_6666666_304743_peg_4660 and SEED_fig_6666666_304743_peg_4661) or (SEED_fig_6666666_304743_peg_2978 and SEED_fig_6666666_304743_peg_4659 and SEED_fig_6666666_304743_peg_4660 and SEED_fig_6666666_304743_peg_4661) or (SEED_fig_6666666_304743_peg_4659 and SEED_fig_6666666_304743_peg_4660 and SEED_fig_6666666_304743_peg_4661 and SEED_fig_6666666_304743_peg_4662) | -
G3PEabcpp: Sn-glycerol-3-phosphoethanolamine transport via ABC system (periplasm) | ATP [cytosol] + H2O [cytosol] + Sn-Glycero-3-phosphoethanolamine [periplasm] -> ADP [cytosol] + Sn-Glycero-3-phosphoethanolamine [cytosol] + H+ [cytosol] + Phosphate [cytosol] | several | - | (SEED_fig_6666666_304743_peg_1018 and SEED_fig_6666666_304743_peg_4659 and SEED_fig_6666666_304743_peg_4660 and SEED_fig_6666666_304743_peg_4661) or (SEED_fig_6666666_304743_peg_1139 and SEED_fig_6666666_304743_peg_4659 and SEED_fig_6666666_304743_peg_4660 and SEED_fig_6666666_304743_peg_4661) or (SEED_fig_6666666_304743_peg_2978 and SEED_fig_6666666_304743_peg_4659 and SEED_fig_6666666_304743_peg_4660 and SEED_fig_6666666_304743_peg_4661) or (SEED_fig_6666666_304743_peg_4659 and SEED_fig_6666666_304743_peg_4660 and SEED_fig_6666666_304743_peg_4661 and SEED_fig_6666666_304743_peg_4662) | -
G3PGabcpp: Sn-glycerol-3-phosphoglycerol transport via ABC system (periplasm) | ATP [cytosol] + H2O [cytosol] + Glycerophosphoglycerol [periplasm] -> ADP [cytosol] + Glycerophosphoglycerol [cytosol] + H+ [cytosol] + Phosphate [cytosol] | several | - | (SEED_fig_6666666_304743_peg_1018 and SEED_fig_6666666_304743_peg_4659 and SEED_fig_6666666_304743_peg_4660 and SEED_fig_6666666_304743_peg_4661) or (SEED_fig_6666666_304743_peg_1139 and SEED_fig_6666666_304743_peg_4659 and SEED_fig_6666666_304743_peg_4660 and SEED_fig_6666666_304743_peg_4661) or (SEED_fig_6666666_304743_peg_2978 and SEED_fig_6666666_304743_peg_4659 and SEED_fig_6666666_304743_peg_4660 and SEED_fig_6666666_304743_peg_4661) or (SEED_fig_6666666_304743_peg_4659 and SEED_fig_6666666_304743_peg_4660 and SEED_fig_6666666_304743_peg_4661 and SEED_fig_6666666_304743_peg_4662) | -
G3PIabcpp: Sn-glycerol-3-phosphoethanolamine transport via ABC system (periplasm) | ATP [cytosol] + H2O [cytosol] + Sn-Glycero-3-phospho-1-inositol [periplasm] -> ADP [cytosol] + Sn-Glycero-3-phospho-1-inositol [cytosol] + H+ [cytosol] + Phosphate [cytosol] | several | - | (SEED_fig_6666666_304743_peg_1018 and SEED_fig_6666666_304743_peg_4659 and SEED_fig_6666666_304743_peg_4660 and SEED_fig_6666666_304743_peg_4661) or (SEED_fig_6666666_304743_peg_1139 and SEED_fig_6666666_304743_peg_4659 and SEED_fig_6666666_304743_peg_4660 and SEED_fig_6666666_304743_peg_4661) or (SEED_fig_6666666_304743_peg_2978 and SEED_fig_6666666_304743_peg_4659 and SEED_fig_6666666_304743_peg_4660 and SEED_fig_6666666_304743_peg_4661) or (SEED_fig_6666666_304743_peg_4659 and SEED_fig_6666666_304743_peg_4660 and SEED_fig_6666666_304743_peg_4661 and SEED_fig_6666666_304743_peg_4662) | -
G3PSabcpp: Sn-glycerol-3-phosphoserine transport via ABC system (periplasm) | ATP [cytosol] + H2O [cytosol] + Glycerophosphoserine [periplasm] -> ADP [cytosol] + Glycerophosphoserine [cytosol] + H+ [cytosol] + Phosphate [cytosol] | several | - | (SEED_fig_6666666_304743_peg_1018 and SEED_fig_6666666_304743_peg_4659 and SEED_fig_6666666_304743_peg_4660 and SEED_fig_6666666_304743_peg_4661) or (SEED_fig_6666666_304743_peg_1139 and SEED_fig_6666666_304743_peg_4659 and SEED_fig_6666666_304743_peg_4660 and SEED_fig_6666666_304743_peg_4661) or (SEED_fig_6666666_304743_peg_2978 and SEED_fig_6666666_304743_peg_4659 and SEED_fig_6666666_304743_peg_4660 and SEED_fig_6666666_304743_peg_4661) or (SEED_fig_6666666_304743_peg_4659 and SEED_fig_6666666_304743_peg_4660 and SEED_fig_6666666_304743_peg_4661 and SEED_fig_6666666_304743_peg_4662) | -